AGORA2 Blautia nov ERR2230072: Glycine, serine, alanine, and threonine metabolism
Organism: Blautia nov ERR2230072
13 reactions and 13 genes.

- L-aspartate + ATP -> 4-Phospho-L-aspartate + ADP in the cytosol. aspartate kinase, irreversible, encoded by ERR2230072.contigs.RAST.CDS.2600 or ERR2230072.contigs.RAST.CDS.1146.
- L-Aspartate 4-semialdehyde + NADP+ + phosphate <-> 4-Phospho-L-aspartate + H+ + NADPH in the cytosol. aspartate-semialdehyde dehydrogenase (EC 1.2.1.11), encoded by ERR2230072.contigs.RAST.CDS.2926.
- L-serine + 5,6,7,8-Tetrahydrofolate -> Glycine + H2O + 5,10-Methylenetetrahydrofolate in the cytosol. glycine hydroxymethyltransferase, no gene assigned.
- L-homoserine + NAD+ <-> L-Aspartate 4-semialdehyde + H+ + NADH in the cytosol. homoserine dehydrogenase (NADH) (EC 1.1.1.3), encoded by ERR2230072.contigs.RAST.CDS.1145 or ERR2230072.contigs.RAST.CDS.1321.
- L-homoserine + NADP+ <-> L-Aspartate 4-semialdehyde + H+ + NADPH in the cytosol. homoserine dehydrogenase (NADPH) (EC 1.1.1.3), encoded by ERR2230072.contigs.RAST.CDS.1145 or ERR2230072.contigs.RAST.CDS.1321.
- ATP + L-homoserine -> ADP + H+ + O-phosphonato-L-homoserine(2-) in the cytosol. homoserine kinase (EC 2.7.1.39), encoded by ERR2230072.contigs.RAST.CDS.444.
- H2O + O-phosphonato-L-homoserine(2-) -> phosphate + L-threonine in the cytosol. Threonine Synthase (EC 4.2.3.1), encoded by ERR2230072.contigs.RAST.CDS.2001.
- L-threonine -> Acetaldehyde + Glycine in the cytosol. Threonine aldolase, encoded by ERR2230072.contigs.RAST.CDS.2173.
- NAD+ + L-threonine -> L-2-amino-3-oxobutanoic acid + H+ + NADH in the cytosol. L-threonine dehydrogenase (EC 1.1.1.103), encoded by ERR2230072.contigs.RAST.CDS.2371.
- L-threonine -> 2-Oxobutanoate + Ammonium in the cytosol. L-Threonine Deaminase (EC 4.3.1.19), encoded by ERR2230072.contigs.RAST.CDS.3168.
- 3-Phospho-D-glycerate + NAD+ <-> 3-phosphonatooxypyruvate(3-) + H+ + NADH in the cytosol. 3-Phospho-D-glycerateNAD+ 2-oxidoreductase (EC 1.1.1.95), encoded by ERR2230072.contigs.RAST.CDS.2897.
- 3-phosphonatooxypyruvate(3-) + L-glutamate -> 2-Oxoglutarate + O-Phospho-L-serine in the cytosol. Phosphoserine Transaminase (EC 2.6.1.52), encoded by ERR2230072.contigs.RAST.CDS.2896.
- Pyruvate + L-serine <-> L-alanine + 3-hydroxypyruvate in the cytosol. serine-pyruvate aminotransferase (EC 2.6.1.51), encoded by unknown gene and ERR2230072.contigs.RAST.CDS.2253.